SRR9275458.asm1 (Gibbons-Lab/2021_microbiome_course_data): Nucleotides and nucleic acids
Organism: an organism or community that the file does not name
3 reactions and 2 genes.
The model file names no subsystems; reactions are grouped by the subsystem or pathway that their identifiers have in BiGG, VMH, KEGG or MetaCyc, so a group may be only a fragment of its pathway.

reaction | equation | compartment | EC | gene rule | PMID
Phosphoribosylformylglycinamidine synthase | ATP + N2-Formyl-N1-(5-phospho-D-ribosyl)glycinamide + L-Glutamine + H2O => ADP + 2-(Formamido)-N1-(5-phospho-D-ribosyl)acetamidine + L-Glutamate + 2 H+ + Phosphate | cytosol | 6.3.5.3 | k141_15_152 | -
Phosphoribosylaminoimidazole synthetase | ATP + 2-(Formamido)-N1-(5-phospho-D-ribosyl)acetamidine => ADP + 5-amino-1-(5-phospho-D-ribosyl)imidazole + H+ + Phosphate | cytosol | 6.3.3.1 | k141_15_156 | -
Uricase | 2 H2O + O2 + Urate => Allantoin + CO2 + Hydrogen peroxide | cytosol | 1.7.3.3 | - | -

Genes: k141_15_156, k141_15_152